One subsystem of 484882.0 (lanl/friendlyNets), a genome-scale metabolic model of Falsiroseomonas stagni: 4 reactions and 2 genes.
The model file names no subsystems; reactions are grouped by the subsystem or pathway that their identifiers have in BiGG, VMH, KEGG or MetaCyc, so a group may be only a fragment of its pathway.

- 2 Geranylgeranyl diphosphate → PPi + H+ + Prephytoene diphosphate in the cytosol. Geranylgeranyl-diphosphate:geranylgeranyl-diphosphate geranylgeranyltransferase (EC 2.5.1.32, 2.5.1.99), encoded by SFK19068.1.
- Prephytoene diphosphate → 15-cis-Phytoene + PPi + H+ in the cytosol. prephytoene diphosphate:geranylgeranyl-diphosphate geranylgeranyltransferase (EC 2.5.1.32), encoded by SFK19068.1.
- Prephytoene diphosphate → Phytoene + PPi + H+ in the cytosol. prephytoene diphosphate:geranylgeranyl-diphosphate geranylgeranyltransferase (EC 2.5.1.32), encoded by SFK19068.1.
- FAD + 4,4'-Diaponeurosporene ⇌ (4E,6E,8E,10E,12E,14E,16E,18E,20E)-2,6,10,15,19,23-hexamethyltetracosa-2,4,6,8,10,12,14,16,18,20,22-undecaene + FADH2 in the cytosol. 4,4'-diapophytoene:FAD oxidoreductase (EC 1.3.8.2), encoded by SFK83849.1.

Genes: SFK19068.1, SFK83849.1

Subsystem: Carotenoid biosynthesis